Nitrogen metabolism in Listeria monocytogenes serotype 1/2a str. 99-6370
Subsystem of 1196179.3 (emmamglass/PATHGENN), a genome-scale metabolic model of Listeria monocytogenes serotype 1/2a str. 99-6370. It holds 4 reactions and 7 genes.
The model file names no subsystems; reactions are grouped by the subsystem or pathway that their identifiers have in BiGG, VMH, KEGG or MetaCyc, so a group may be only a fragment of its pathway.
Gene identifiers with a prefix, such as lmo:lmo0039, appear to be sequence matches in KEGG and can belong to other species.

- Carbamate + ATP <-> Carbamoylphosphate + ADP in the cytosol. ATP:carbamate phosphotransferase (EC 2.7.2.2), encoded by lmo:lmo0039 or haxi:HAALTHF_04080n or lmo:lmo1836 or lmo:lmo1835.
- Ethylnitronate + O2 + FMNH2 + H+ <-> Acetaldehyde + Nitrite + H2O + FMN in the cytosol. ethylnitronate:oxygen 2-oxidoreductase (nitrite-forming) (EC 1.13.12.16), encoded by amic:Ami3637_09295.
- 3 NADH + 4 H+ + Nitrite -> NH4OH + H2O + 3 NAD in the cytosol. ammonium-hydroxide:NADP+ oxidoreductase (EC 1.7.1.4), encoded by tma:TM0754.
- N2 + 16 H2O + 16 ATP + 8 Reducedferredoxin <-> 16 ADP + 16 Phosphate + 2 NH3 + 6 H+ + 8 Oxidizedferredoxin + H2 in the cytosol. reduced ferredoxin:dinitrogen oxidoreductase (ATP-hydrolysing) (EC 1.18.6.1), encoded by cad:Curi_c03680.

Genes: lmo:lmo0039, haxi:HAALTHF_04080n, lmo:lmo1836, lmo:lmo1835, amic:Ami3637_09295, tma:TM0754, cad:Curi_c03680